# D-Amino acid metabolism - Staphylococcus aureus subsp. aureus HO 5096 0412 (MRSA)
KEGG pathway sux00470
Organism: Staphylococcus aureus subsp. aureus HO 5096 0412 (MRSA) (Prokaryotes > Bacteria > Bacilli > Staphylococcus)
Derived from the reference map by orthology, which does not show that the pathway is active here.
Class: Metabolism > Metabolism of other amino acids

[Staphylopine biosynthesis, L-histidine => staphylopine (module M00949, complete in this genome)]
1. L-Histidine <=> D-Histidine (R12313, EC 5.1.1.24). Catalysed by histidine racemase: SAEMRSA15_23680.
2. D-Histidine => (2S)-2-Amino-4-{[(1R)-1-carboxy-2-(1H-imidazol-4-yl)ethyl]amino}butanoate. S-Adenosyl-L-methionine + D-Histidine <=> (2S)-2-Amino-4-{[(1R)-1-carboxy-2-(1H-imidazol-4-yl)ethyl]amino}butanoate + 5'-Methylthioadenosine (R12341, EC 2.5.1.152). Catalysed by histidine 2-aminobutanoyltransferase: SAEMRSA15_23670.
3. (2S)-2-Amino-4-{[(1R)-1-carboxy-2-(1H-imidazol-4-yl)ethyl]amino}butanoate => Staphylopine. Staphylopine + NADP+ + H2O <=> (2S)-2-Amino-4-{[(1R)-1-carboxy-2-(1H-imidazol-4-yl)ethyl]amino}butanoate + Pyruvate + NADPH + H+ (R12237, EC 1.5.1.52). Catalysed by staphylopine/pseudopaline/yersinopine dehydrogenase: SAEMRSA15_23660.

[Further reactions]
  D-Ornithine <=> 5-Amino-2-oxopentanoic acid. D-Ornithine + 2-Oxo acid <=> 5-Amino-2-oxopentanoic acid + D-Amino acid (R02459, EC 2.6.1.21). Catalysed by D-alanine transaminase: dat (SAEMRSA15_16580).
  D-Arginine <=> 5-Guanidino-2-oxopentanoate. D-Arginine + 2-Oxo acid <=> 5-Guanidino-2-oxopentanoate + D-Amino acid (R02924, EC 2.6.1.21). Catalysed by D-alanine transaminase: dat.
  L-Alanine <=> D-Alanine (R00401, EC 5.1.1.1). Catalysed by alanine racemase: dal (SAEMRSA15_12620), alr (SAEMRSA15_19800).
  D-Alanine <=> Pyruvate. D-Alanine + 2-Oxoglutarate <=> Pyruvate + D-Glutamate (R01148, EC 2.6.1.21). Catalysed by D-alanine transaminase: dat.
  D-Alanine => D-Alanyl-D-alanine. ATP + 2 D-Alanine <=> ADP + Orthophosphate + D-Alanyl-D-alanine (R01150, EC 6.3.2.4). Catalysed by D-alanine-D-alanine ligase: SAEMRSA15_19920.
  D-Alanine <=> Pyruvate. D-Amino acid + Pyruvate <=> 2-Oxo acid + D-Alanine (R01344, EC 2.6.1.21). Catalysed by D-alanine transaminase: dat.
  D-Alanine => O-D-Alanyl-poly(ribitol phosphate). ATP + D-Alanine + Poly(ribitol phosphate) <=> AMP + Diphosphate + O-D-Alanyl-poly(ribitol phosphate) (R02718, EC 6.1.1.13). Catalysed by D-alanine--poly(phosphoribitol) ligase subunit 1: dltA (SAEMRSA15_07620); D-alanine--poly(phosphoribitol) ligase subunit 2: dltC (SAEMRSA15_07640).
  D-Glutamine => D-Glutamate. D-Glutamine + H2O <=> D-Glutamate + Ammonia (R01579, EC 3.5.1.2). Catalysed by phosphoribosylformylglycinamidine synthase subunit PurQ / glutaminase: purQ (SAEMRSA15_08990).
  D-Glutamate => UDP-N-acetylmuramoyl-L-alanyl-D-glutamate. ATP + UDP-N-acetylmuramoyl-L-alanine + D-Glutamate <=> ADP + Orthophosphate + UDP-N-acetylmuramoyl-L-alanyl-D-glutamate (R02783, EC 6.3.2.9). Catalysed by UDP-N-acetylmuramoylalanine--D-glutamate ligase: murD (SAEMRSA15_10160).
  L-Glutamate <=> D-Glutamate (R00260, EC 5.1.1.3). Catalysed by glutamate racemase: murI (SAEMRSA15_09800).
  L-Ornithine <=> D-Ornithine (R00672, EC 5.1.1.12). Catalysed by ornithine racemase: SAEMRSA15_20830.
  D-Phenylalanine <=> Phenylpyruvate. D-Phenylalanine + 2-Oxoglutarate <=> Phenylpyruvate + D-Glutamate (R01582, EC 2.6.1.21). Catalysed by D-alanine transaminase: dat.
  meso-2,6-Diaminoheptanedioate => L-Lysine. meso-2,6-Diaminoheptanedioate <=> L-Lysine + CO2 (R00451, EC 4.1.1.20). Catalysed by diaminopimelate decarboxylase: lysA (SAEMRSA15_12630).
  D-Lysine => 6-Amino-2-oxohexanoate. D-Lysine + 2-Oxo acid <=> 6-Amino-2-oxohexanoate + D-Amino acid (R02851, EC 2.6.1.21). Catalysed by D-alanine transaminase: dat.
  Pseudopaline + NADP+ + H2O <=> N-[(3S)-3-Amino-3-carboxypropyl]-L-histidine + 2-Oxoglutarate + NADPH + H+ (R13703). Catalysed by staphylopine/pseudopaline/yersinopine dehydrogenase: SAEMRSA15_23660.

[Modules complete in this genome]
  Staphylopine biosynthesis, L-histidine => staphylopine (M00949)
